One subsystem of 2702.493 (emmamglass/bacterialvaginosis_interactions), a genome-scale metabolic model of Gardnerella vaginalis: 14 reactions and 14 genes.
The model file names no subsystems; reactions are grouped by the subsystem or pathway that their identifiers have in BiGG, VMH, KEGG or MetaCyc, so a group may be only a fragment of its pathway.
Gene identifiers with a prefix, such as nmk:CHR53_25810, appear to be sequence matches in KEGG and can belong to other species.

1. L-Arogenate hydro-lyase (decarboxylating), EC 4.2.1.51, 4.2.1.91
   Pretyrosine + H+ -> L-Phenylalanine + H2O + CO2  (cytosol)
   Genes: nmk:CHR53_25810 or exm:U719_06275 or bbay:A4V04_08065 or gvg:HMPREF0421_21122 or vbr:A6E01_16510

2. Shikimate 5-Dehydrogenase, EC 1.1.1.25, 1.1.1.282
   Shikimate + NADP <-> NADPH + H+ + 3-Dehydroshikimate  (cytosol)
   Genes: gvg:HMPREF0421_20764

3. 3-DEHYDROQUINATE-DEHYDRATASE-RXN, EC 4.2.1.10
   5-Dehydroquinate <-> 3-Dehydroshikimate + H2O  (cytosol)
   Genes: gvh:HMPREF9231_0451

4. ATP:shikimate 3-phosphotransferase, EC 2.7.1.71
   ATP + Shikimate <-> ADP + H+ + 3-phosphoshikimate  (cytosol)
   Genes: gvg:HMPREF0421_21086

5. 3-Phosphoshikimate 1-Carboxyvinyltransferase, EC 2.5.1.19
   3-phosphoshikimate + Phosphoenolpyruvate -> 5-O--1-Carboxyvinyl-3-phosphoshikimate + Phosphate  (cytosol)
   Genes: gvg:HMPREF0421_20573

6. Chorismate Synthase, EC 4.2.3.5
   5-O--1-Carboxyvinyl-3-phosphoshikimate -> Phosphate + Chorismate  (cytosol)
   Genes: gvh:HMPREF9231_0449

7. Chorismate Mutase, EC 5.4.99.5
   Chorismate -> Prephenate  (cytosol)
   Genes: gvh:HMPREF9231_1339 or gvg:HMPREF0421_21122

8. Prephenate Dehydratase, EC 4.2.1.51, 4.2.1.91
   H+ + Prephenate -> H2O + CO2 + Phenylpyruvate  (cytosol)
   Genes: nmk:CHR53_25810 or exm:U719_06275 or bbay:A4V04_08065 or gvg:HMPREF0421_21122 or vbr:A6E01_16510

9. Prephenate Dehydrogenase, EC 1.3.1.12
   NAD + Prephenate -> NADH + CO2 + p-hydroxyphenylpyruvate  (cytosol)
   Genes: gvh:HMPREF9231_0416

10. Dahpsyn-Rxn.N, EC 2.5.1.54, 4.1.2.15
   H2O + Phosphoenolpyruvate + D-Erythrose4-phosphate -> Phosphate + DAHP  (cytosol)
   Genes: gvg:HMPREF0421_20347

11. 3-Dehydroquinate-Synthase-Rxn.D, EC 4.2.3.4
   DAHP -> Phosphate + 5-Dehydroquinate  (cytosol)
   Genes: gvg:HMPREF0421_21086

12. ANPRT, EC 2.4.2.18
   Anthranilate + PRPP -> N-5-phosphoribosyl-anthranilate + PPi + H+  (cytosol)
   Genes: daa:AKL17_1428

13. N-(5-Phospho-beta-D-ribosyl)anthranilate ketol-isomerase, EC 5.3.1.24
   N-5-phosphoribosyl-anthranilate <-> 1-(2-carboxyphenylamino)-1-deoxyribulose 5-phosphate  (cytosol)

14. 1-(2-Carboxyphenylamino)-1-Deoxy-D-Ribulose-5-Phosphate Carboxy-Lyase(Cyclizing), EC 4.1.1.48
   1-(2-carboxyphenylamino)-1-deoxyribulose 5-phosphate + H+ -> H2O + CO2 + Indoleglycerol phosphate  (cytosol)

Subsystem: Phenylalanine, tyrosine and tryptophan biosynthesis